Propanoate metabolism in Lactobacillus acetotolerans
Subsystem of Lactobacillus acetotolerans strain UBA4886 (Tjmoutinho/Lactobacillus), a genome-scale metabolic model of Lactobacillus acetotolerans. It holds 5 reactions and 5 genes.
The model file names no subsystems; reactions are grouped by the subsystem or pathway that their identifiers have in BiGG, VMH, KEGG or MetaCyc, so a group may be only a fragment of its pathway.

1. Malonyl-CoA:pyruvate carboxytransferase, EC 2.1.3.1
   Pyruvate + Malonyl-CoA <=> Acetyl-CoA + Oxaloacetate  (cytosol)
   Genes: 1600_._16_._peg_._952

2. (S)-2-Methyl-3-oxopropanoyl-CoA:pyruvate carboxyltransferase, EC 2.1.3.1
   Pyruvate + D-methylmalonyl-CoA <=> Oxaloacetate + Propionyl-CoA  (cytosol)
   Genes: 1600_._16_._peg_._952

3. propanoyl-CoA:phosphate propanoyltransferase, EC 2.3.1.-, 2.3.1.222, 2.3.1.8
   Phosphate + Propionyl-CoA <=> CoA + Propionyl phosphate  (cytosol)
   Genes: 1600_._16_._peg_._490

4. ATP:propanoate phosphotransferase, EC 2.7.2.1, 2.7.2.15
   ATP + Propionate <=> ADP + Propionyl phosphate  (cytosol)
   Genes: 1600_._16_._peg_._1078

5. 2-Hydroxybutyrate:NAD+ oxidoreductase, EC 1.1.1.27
   NAD + 2-Hydroxybutyrate <=> NADH + H+ + 2-Oxobutyrate  (cytosol)
   Genes: 1600_._16_._peg_._293 or 1600_._16_._peg_._544

Genes: 1600_._16_._peg_._952, 1600_._16_._peg_._490, 1600_._16_._peg_._1078, 1600_._16_._peg_._293, 1600_._16_._peg_._544